One subsystem of AGORA2 Salmonella enterica subsp enterica serovar Enteritidis str CDC 2010K 1580, a genome-scale metabolic model of Salmonella enterica subsp enterica serovar Enteritidis str CDC 2010K 1580, version 2.01: 189 reactions and 26 genes (part 1 of 2).

1. 14-methyl-hexa-decanoyl-ACP[acyl-carrier-protein] transferase, EC 2.3.1.180
   14-methyl-hexa-decanoyl-ACP + CoA <=> acyl carrier protein + fa12coa,Anteiso-C17:0 CoA Anteisoheptadecanoyl-CoA  (cytosol)
   Genes: SEEE1580_RS32395

2. 2-methylbutanoyl-CoA[acyl-carrier-protein] transferase, EC 2.3.1.180
   2-methylbutanoyl-CoA(4-) + acyl carrier protein <=> 2-methylbutanoyl-ACP,2-methylbutyryl-ACP + CoA  (cytosol)
   Genes: SEEE1580_RS32395

3. 12-methyl-tetra-decanoyl-ACP[acyl-carrier-protein] transferase, EC 2.3.1.180
   12-methyl-tetra-decanoyl-ACP + CoA <=> acyl carrier protein + fa4coa,Anteiso-C15:0 CoA Anteisopentadecanoyl-CoA  (cytosol)
   Genes: SEEE1580_RS32395

4. 2-methylpropionyl-CoA[acyl-carrier-protein] transferase, EC 2.3.1.180
   acyl carrier protein + isobutyryl-CoA(4-) <=> 2-methylpropionyl-ACP,isobutyryl-ACP + CoA  (cytosol)
   Genes: SEEE1580_RS32395

5. 14-methyl-pentadecanoyl-ACP[acyl-carrier-protein] transferase, EC 2.3.1.180
   14-methyl-pentadecanoyl-ACP + CoA <=> acyl carrier protein + fa6coa,Iso-C16:0 CoA Isohexadecanoyl-CoA  (cytosol)
   Genes: SEEE1580_RS32395

6. 15-methyl-hexa-decanoyl-ACP[acyl-carrier-protein] transferase, EC 2.3.1.180
   15-methyl-hexa-decanoyl-ACP + CoA <=> acyl carrier protein + fa11coa, Iso-C17:0 CoA Isoheptadecanoyl-CoA  (cytosol)
   Genes: SEEE1580_RS32395

7. 13-methyl-tetra-decanoyl-ACP[acyl-carrier-protein] transferase, EC 2.3.1.180
   13-methyl-tetra-decanoyl-ACP + CoA <=> acyl carrier protein + fa3coa,Iso-C15:0 CoA Isopentadecanoyl-CoA  (cytosol)
   Genes: SEEE1580_RS32395

8. 12-methyl-tridecanoyl-ACP[acyl-carrier-protein] transferase, EC 2.3.1.180
   12-methyl-tridecanoyl-ACP + CoA <=> acyl carrier protein + fa1coa,Iso-C14:0 CoA Isotetradecanoyl-CoA  (cytosol)
   Genes: SEEE1580_RS32395

9. 3-methylbutanoyl-CoA[acyl-carrier-protein] transferase, EC 2.3.1.180
   acyl carrier protein + Isovaleryl-CoA <=> 3-methylbutanoyl-ACP,isovaleryl-ACP + CoA  (cytosol)
   Genes: SEEE1580_RS32395

10. hexadecanoyl-ACP[acyl-carrier-protein] transferase, EC 2.3.1.180
   CoA + Palmitoyl-ACP (n-C16:0ACP) <=> acyl carrier protein + Palmitoyl-CoA (n-C16:0CoA)  (cytosol)
   Genes: SEEE1580_RS32395

11. stearyl-ACP[acyl-carrier-protein] transferase, EC 2.3.1.180
   CoA + Octadecanoyl-ACP (n-C18:0ACP) <=> acyl carrier protein + Stearoyl-CoA (n-C18:0CoA)  (cytosol)
   Genes: SEEE1580_RS32395

12. tetradecanoyl-ACP[acyl-carrier-protein] transferase, EC 2.3.1.180
   CoA + Myristoyl-ACP (n-C14:0ACP) <=> acyl carrier protein + Tetradecanoyl-CoA (n-C14:0CoA)  (cytosol)
   Genes: SEEE1580_RS32395

13. myristoyl-1-acylglycerol-3-phosphate O-acyltransferase, EC 2.3.1.51
   1-tetradecanoyl-sn-glycerol 3-phosphate + Tetradecanoyl-CoA (n-C14:0CoA) => CoA + 1,2-ditetradecanoyl-sn-glycerol 3-phosphate  (cytosol)
   Genes: SEEE1580_RS43475

14. CDP-diacylglycerol synthetase (n-C14:0), EC 2.7.7.41
   CTP + H+ + 1,2-ditetradecanoyl-sn-glycerol 3-phosphate => CDP-1,2-ditetradecanoylglycerol + Diphosphate  (cytosol)
   Genes: SEEE1580_RS27020

15. CDP-Diacylglycerol pyrophostatase (n-C14:0), EC 3.6.1.26
   CDP-1,2-ditetradecanoylglycerol + H2O => CMP + 2 H+ + 1,2-ditetradecanoyl-sn-glycerol 3-phosphate  (cytosol)
   Genes: SEEE1580_RS24855

16. Phosphatidylglycerol synthase (n-C14:0), EC 2.7.8.5
   CDP-1,2-ditetradecanoylglycerol + Glycerol 3-phosphate => CMP + H+ + Phosphatidylglycerophosphate (ditetradecanoyl, n-C14:0)  (cytosol)
   Genes: SEEE1580_RS36300

17. phosphatidylglycerol phosphate phosphatase (n-C14:0), EC 3.1.3.27
   H2O + Phosphatidylglycerophosphate (ditetradecanoyl, n-C14:0) => Phosphatidylglycerol (ditetradecanoyl, n-C14:0) + phosphate  (cytosol)
   Genes: SEEE1580_RS29215 or SEEE1580_RS35050

18. myristoyl-cardiolipin synthase, EC 2.7.8.-
   2 Phosphatidylglycerol (ditetradecanoyl, n-C14:0) <=> cardiolipin (tetratetradecanoyl, n-C14:0) + Glycerol  (cytosol)
   Genes: SEEE1580_RS35190 or SEEE1580_RS37810

19. palmitoyl-cardiolipin synthase, EC 2.7.8.-
   2 Phosphatidylglycerol (dihexadecanoyl, n-C16:0) <=> cardiolipin (tetrahexadecanoyl, n-C16:0) + Glycerol  (cytosol)
   Genes: SEEE1580_RS37810 or SEEE1580_RS35190

20. stearoyl-cardiolipin synthase, EC 2.7.8.-
   2 Phosphatidylglycerol (dioctadecanoyl, n-C18:0) <=> cardiolipin (tetraoctadecanoyl, n-C18:0) + Glycerol  (cytosol)
   Genes: SEEE1580_RS35190 or SEEE1580_RS37810

21. anteisopentadecanoyl-cardiolipin synthase, EC 2.7.8.-
   2 Phosphatidylglycerol (12-methyl-tetradecanoyl, anteiso-C15) <=> cardiolipin (12-methyl-tetradecanoyl, anteiso-C15) + Glycerol  (cytosol)
   Genes: SEEE1580_RS35190 or SEEE1580_RS37810

22. anteisoheptadecanoyl-cardiolipin synthase, EC 2.7.8.-
   2 Phosphatidylglycerol (14-methyl-hexadecanoyl, anteiso-C17) <=> cardiolipin (14-methyl-hexadecanoyl, anteiso-C17) + Glycerol  (cytosol)
   Genes: SEEE1580_RS35190 or SEEE1580_RS37810

23. isotetradecanoyl-cardiolipin synthase, EC 2.7.8.-
   2 Phosphatidylglycerol (12-methyltridecanoyl, iso-C14) <=> cardiolipin (12-methyl-tridecanoyl, iso-C14) + Glycerol  (cytosol)
   Genes: SEEE1580_RS35190 or SEEE1580_RS37810

24. isopentadecanoyl-cardiolipin synthase, EC 2.7.8.-
   2 Phosphatidylglycerol (13-methyltetradecanoyl, iso-C15) <=> cardiolipin (13-methyl-tetradecanoyl, iso-C15) + Glycerol  (cytosol)
   Genes: SEEE1580_RS35190 or SEEE1580_RS37810

25. isohexadecanoyl-cardiolipin synthase, EC 2.7.8.-
   2 Phosphatidylglycerol (14-methylpentadecanoyl, iso-C16) <=> cardiolipin (14-methyl-pentadecanoyl, iso-C16) + Glycerol  (cytosol)
   Genes: SEEE1580_RS37810 or SEEE1580_RS35190

26. isoheptadecanoyl-cardiolipin synthase, EC 2.7.8.-
   2 Phosphatidylglycerol (15-methyl-hexadecanoyl, iso-C17) <=> cardiolipin (15-methyl-hexadecanoyl, iso-C17) + Glycerol  (cytosol)
   Genes: SEEE1580_RS37810 or SEEE1580_RS35190

27. Glycerol dehydrogenase, EC 1.1.1.6
   Glycerol + NAD+ => glycerone + H+ + NADH  (cytosol)
   Genes: SEEE1580_RS30060 or SEEE1580_RS24625 or SEEE1580_RS39285

28. Glycerol Kinase, EC 2.7.1.30
   ATP + Glycerol => ADP + Glycerol 3-phosphate + H+  (cytosol)
   Genes: SEEE1580_RS24750

29. glycerol-3-phosphate acyltransferase (C12:0), EC 2.3.1.15
   Dodecanoyl-ACP (n-C12:0ACP) + Glycerol 3-phosphate => 1-acyl-sn-glycerol 3-phosphate(2-) + acyl carrier protein  (cytosol)
   Genes: SEEE1580_RS41225 or (SEEE1580_RS32385 and SEEE1580_RS43310)

30. 1-tetradecanoyl-sn-glycerol 3-phosphate O-acyltransferase (n-C12:0), EC 2.3.1.51
   1-acyl-sn-glycerol 3-phosphate(2-) + Dodecanoyl-ACP (n-C12:0ACP) => acyl carrier protein + 1,2-didodecanoyl-sn-glycerol 3-phosphate  (cytosol)
   Genes: SEEE1580_RS43475

31. CDP-diacylglycerol synthetase (n-C12:0), EC 2.7.7.41
   CTP + H+ + 1,2-didodecanoyl-sn-glycerol 3-phosphate => CDP-1,2-didodecanoylglycerol + Diphosphate  (cytosol)
   Genes: SEEE1580_RS27020

32. CDP-Diacylglycerol pyrophostatase (n-C12:0), EC 3.6.1.26
   CDP-1,2-didodecanoylglycerol + H2O => CMP + 2 H+ + 1,2-didodecanoyl-sn-glycerol 3-phosphate  (cytosol)
   Genes: SEEE1580_RS24855

33. Phosphatidylglycerol synthase (n-C12:0), EC 2.7.8.5
   CDP-1,2-didodecanoylglycerol + Glycerol 3-phosphate => CMP + H+ + Phosphatidylglycerophosphate (didodecanoyl, n-C12:0)  (cytosol)
   Genes: SEEE1580_RS36300

34. phosphatidylglycerol phosphate phosphatase (n-C14:0), EC 3.1.3.27
   H2O + Phosphatidylglycerophosphate (didodecanoyl, n-C12:0) => Phosphatidylglycerol (didodecanoyl, n-C12:0) + phosphate  (cytosol)
   Genes: SEEE1580_RS29215 or SEEE1580_RS35050

35. Phosphatidylserine syntase (n-C12:0), EC 2.7.8.8
   CDP-1,2-didodecanoylglycerol + L-serine => CMP + H+ + phosphatidylserine (didodecanoyl, n-C12:0)  (cytosol)
   Genes: SEEE1580_RS39625

36. Phosphatidylserine decarboxylase (n-C12:0), EC 4.1.1.65
   H+ + phosphatidylserine (didodecanoyl, n-C12:0) => CO2 + phosphatidylethanolamine (didodecanoyl, n-C12:0)  (cytosol)
   Genes: SEEE1580_RS40690

37. Lysophospholipase L1 (2-acylglycerophosphotidate, n-C12:0), EC 3.1.1.5
   1-acyl-sn-glycerol 3-phosphate(2-) + H2O => laurate + Glycerol 3-phosphate + H+  (cytosol)
   Genes: SEEE1580_RS41540

38. glycerol-3-phosphate acyltransferase (C14:0), EC 2.3.1.15
   Glycerol 3-phosphate + Myristoyl-ACP (n-C14:0ACP) => 1-tetradecanoyl-sn-glycerol 3-phosphate + acyl carrier protein  (cytosol)
   Genes: SEEE1580_RS41225 or (SEEE1580_RS43310 and SEEE1580_RS32385)

39. 1-tetradecanoyl-sn-glycerol 3-phosphate O-acyltransferase (n-C14:0), EC 2.3.1.51
   1-tetradecanoyl-sn-glycerol 3-phosphate + Myristoyl-ACP (n-C14:0ACP) => acyl carrier protein + 1,2-ditetradecanoyl-sn-glycerol 3-phosphate  (cytosol)
   Genes: SEEE1580_RS43475

40. Lysophospholipase L1 (2-acylglycerophosphotidate, n-C14:0), EC 3.1.1.5
   1-tetradecanoyl-sn-glycerol 3-phosphate + H2O => Glycerol 3-phosphate + H+ + tetradecanoate (n-C14:0)  (cytosol)
   Genes: SEEE1580_RS41540

41. glycerol-3-phosphate acyltransferase (C14:1), EC 2.3.1.15
   Glycerol 3-phosphate + cis-tetradec-7-enoyl-[acyl-carrier protein] (n-C14:1) => 1-tetradec-7-enoyl-sn-glycerol 3-phosphate + acyl carrier protein  (cytosol)
   Genes: SEEE1580_RS41225 or (SEEE1580_RS43310 and SEEE1580_RS32385)

42. 1-tetradec-7-enoyl-sn-glycerol 3-phosphate O-acyltransferase (n-C14:1), EC 2.3.1.51
   1-tetradec-7-enoyl-sn-glycerol 3-phosphate + cis-tetradec-7-enoyl-[acyl-carrier protein] (n-C14:1) => acyl carrier protein + 1,2-ditetradec-7-enoyl-sn-glycerol 3-phosphate  (cytosol)
   Genes: SEEE1580_RS43475

43. CDP-diacylglycerol synthetase (n-C14:1), EC 2.7.7.41
   CTP + H+ + 1,2-ditetradec-7-enoyl-sn-glycerol 3-phosphate => CDP-1,2-ditetradec-7-enoylglycerol + Diphosphate  (cytosol)
   Genes: SEEE1580_RS27020

44. CDP-Diacylglycerol pyrophostatase (n-C14:1), EC 3.6.1.26
   CDP-1,2-ditetradec-7-enoylglycerol + H2O => CMP + 2 H+ + 1,2-ditetradec-7-enoyl-sn-glycerol 3-phosphate  (cytosol)
   Genes: SEEE1580_RS24855

45. Phosphatidylglycerol synthase (n-C14:1), EC 2.7.8.5
   CDP-1,2-ditetradec-7-enoylglycerol + Glycerol 3-phosphate => CMP + H+ + Phosphatidylglycerophosphate (ditetradec-7-enoyl, n-C14:1)  (cytosol)
   Genes: SEEE1580_RS36300

46. phosphatidylglycerol phosphate phosphatase (n-C14:1), EC 3.1.3.27
   H2O + Phosphatidylglycerophosphate (ditetradec-7-enoyl, n-C14:1) => Phosphatidylglycerol (ditetradec-7-enoyl, n-C14:1) + phosphate  (cytosol)
   Genes: SEEE1580_RS29215 or SEEE1580_RS35050

47. Phosphatidylserine syntase (n-C14:1), EC 2.7.8.8
   CDP-1,2-ditetradec-7-enoylglycerol + L-serine => CMP + H+ + phosphatidylserine (ditetradec-7-enoyl, n-C14:1)  (cytosol)
   Genes: SEEE1580_RS39625

48. Phosphatidylserine decarboxylase (n-C14:1), EC 4.1.1.65
   H+ + phosphatidylserine (ditetradec-7-enoyl, n-C14:1) => CO2 + phosphatidylethanolamine (ditetradec-7-enoyl, n-C14:1)  (cytosol)
   Genes: SEEE1580_RS40690

49. Lysophospholipase L1 (2-acylglycerophosphotidate, n-C14:1), EC 3.1.1.5
   1-tetradec-7-enoyl-sn-glycerol 3-phosphate + H2O => Glycerol 3-phosphate + H+ + tetradecenoate (n-C14:1)  (cytosol)
   Genes: SEEE1580_RS41540

50. glycerol-3-phosphate acyltransferase (C16:0), EC 2.3.1.15
   Glycerol 3-phosphate + Palmitoyl-ACP (n-C16:0ACP) => 1-hexadecanoyl-sn-glycerol 3-phosphate + acyl carrier protein  (cytosol)
   Genes: SEEE1580_RS41225 or (SEEE1580_RS43310 and SEEE1580_RS32385)

51. palmitoyl-1-acylglycerol-3-phosphate O-acyltransferase, EC 2.3.1.51
   1-hexadecanoyl-sn-glycerol 3-phosphate + Palmitoyl-CoA (n-C16:0CoA) => CoA + 1,2-dihexadecanoyl-sn-glycerol 3-phosphate  (cytosol)
   Genes: SEEE1580_RS43475

52. CDP-diacylglycerol synthetase (n-C16:0), EC 2.7.7.41
   CTP + H+ + 1,2-dihexadecanoyl-sn-glycerol 3-phosphate => CDP-1,2-dihexadecanoylglycerol + Diphosphate  (cytosol)
   Genes: SEEE1580_RS27020

53. CDP-Diacylglycerol pyrophostatase (n-C16:0), EC 3.6.1.26
   CDP-1,2-dihexadecanoylglycerol + H2O => CMP + 2 H+ + 1,2-dihexadecanoyl-sn-glycerol 3-phosphate  (cytosol)
   Genes: SEEE1580_RS24855

54. Phosphatidylglycerol synthase (n-C16:0), EC 2.7.8.5
   CDP-1,2-dihexadecanoylglycerol + Glycerol 3-phosphate => CMP + H+ + Phosphatidylglycerophosphate (dihexadecanoyl, n-C16:0)  (cytosol)
   Genes: SEEE1580_RS36300

55. phosphatidylglycerol phosphate phosphatase (n-C16:0), EC 3.1.3.27
   H2O + Phosphatidylglycerophosphate (dihexadecanoyl, n-C16:0) => Phosphatidylglycerol (dihexadecanoyl, n-C16:0) + phosphate  (cytosol)
   Genes: SEEE1580_RS29215 or SEEE1580_RS35050

56. Phosphatidylserine syntase (n-C16:0), EC 2.7.8.8
   CDP-1,2-dihexadecanoylglycerol + L-serine => CMP + H+ + phosphatidylserine (dihexadecanoyl, n-C16:0)  (cytosol)
   Genes: SEEE1580_RS39625

57. Phosphatidylserine decarboxylase (n-C16:0), EC 4.1.1.65
   H+ + phosphatidylserine (dihexadecanoyl, n-C16:0) => CO2 + phosphatidylethanolamine (dihexadecanoyl, n-C16:0)  (cytosol)
   Genes: SEEE1580_RS40690

58. 1-hexadecanoyl-sn-glycerol 3-phosphate O-acyltransferase (n-C16:0), EC 2.3.1.51
   1-hexadecanoyl-sn-glycerol 3-phosphate + Palmitoyl-ACP (n-C16:0ACP) => acyl carrier protein + 1,2-dihexadecanoyl-sn-glycerol 3-phosphate  (cytosol)
   Genes: SEEE1580_RS43475

59. Lysophospholipase L1 (2-acylglycerophosphotidate, n-C16:0), EC 3.1.1.5
   1-hexadecanoyl-sn-glycerol 3-phosphate + H2O => Glycerol 3-phosphate + H+ + Hexadecanoate (n-C16:0)  (cytosol)
   Genes: SEEE1580_RS41540

60. glycerol-3-phosphate acyltransferase (C16:1), EC 2.3.1.15
   Glycerol 3-phosphate + cis-hexadec-9-enoyl-[acyl-carrier protein] (n-C16:1) => 1-hexadec-9-enoyl-sn-glycerol 3-phosphate + acyl carrier protein  (cytosol)
   Genes: SEEE1580_RS41225 or (SEEE1580_RS32385 and SEEE1580_RS43310)

61. 1-hexadec-7-enoyl-sn-glycerol 3-phosphate O-acyltransferase (n-C16:1), EC 2.3.1.51
   1-hexadec-9-enoyl-sn-glycerol 3-phosphate + cis-hexadec-9-enoyl-[acyl-carrier protein] (n-C16:1) => acyl carrier protein + 1,2-dihexadec-9-enoyl-sn-glycerol 3-phosphate  (cytosol)
   Genes: SEEE1580_RS43475

62. CDP-diacylglycerol synthetase (n-C16:1), EC 2.7.7.41
   CTP + H+ + 1,2-dihexadec-9-enoyl-sn-glycerol 3-phosphate => CDP-1,2-dihexadec-9-enoylglycerol + Diphosphate  (cytosol)
   Genes: SEEE1580_RS27020

63. CDP-Diacylglycerol pyrophostatase (n-C16:1), EC 3.6.1.26
   CDP-1,2-dihexadec-9-enoylglycerol + H2O => CMP + 2 H+ + 1,2-dihexadec-9-enoyl-sn-glycerol 3-phosphate  (cytosol)
   Genes: SEEE1580_RS24855

64. Phosphatidylglycerol synthase (n-C16:1), EC 2.7.8.5
   CDP-1,2-dihexadec-9-enoylglycerol + Glycerol 3-phosphate => CMP + H+ + Phosphatidylglycerophosphate (dihexadec-9-enoyl, n-C16:1)  (cytosol)
   Genes: SEEE1580_RS36300

65. phosphatidylglycerol phosphate phosphatase (n-C16:1), EC 3.1.3.27
   H2O + Phosphatidylglycerophosphate (dihexadec-9-enoyl, n-C16:1) => Phosphatidylglycerol (dihexadec-9-enoyl, n-C16:1) + phosphate  (cytosol)
   Genes: SEEE1580_RS29215 or SEEE1580_RS35050

66. Phosphatidylserine syntase (n-C16:1), EC 2.7.8.8
   CDP-1,2-dihexadec-9-enoylglycerol + L-serine => CMP + H+ + phosphatidylserine (dihexadec-9-enoyl, n-C16:1)  (cytosol)
   Genes: SEEE1580_RS39625

67. Phosphatidylserine decarboxylase (n-C16:1), EC 4.1.1.65
   H+ + phosphatidylserine (dihexadec-9-enoyl, n-C16:1) => CO2 + phosphatidylethanolamine (dihexadec-9enoyl, n-C16:1)  (cytosol)
   Genes: SEEE1580_RS40690

68. Lysophospholipase L1 (2-acylglycerophosphotidate, n-C16:1), EC 3.1.1.5
   1-hexadec-9-enoyl-sn-glycerol 3-phosphate + H2O => Glycerol 3-phosphate + H+ + Hexadecenoate (n-C16:1)  (cytosol)
   Genes: SEEE1580_RS41540

69. glycerol-3-phosphate acyltransferase (C18:0), EC 2.3.1.15
   Glycerol 3-phosphate + Octadecanoyl-ACP (n-C18:0ACP) => 1-octadecanoyl-sn-glycerol 3-phosphate + acyl carrier protein  (cytosol)
   Genes: SEEE1580_RS41225 or (SEEE1580_RS43310 and SEEE1580_RS32385)

70. stearoyl-1-acylglycerol-3-phosphate O-acyltransferase, EC 2.3.1.51
   1-octadecanoyl-sn-glycerol 3-phosphate + Stearoyl-CoA (n-C18:0CoA) => CoA + 1,2-dioctadecanoyl-sn-glycerol 3-phosphate  (cytosol)
   Genes: SEEE1580_RS43475

71. CDP-diacylglycerol synthetase (n-C18:0), EC 2.7.7.41
   CTP + H+ + 1,2-dioctadecanoyl-sn-glycerol 3-phosphate => CDP-1,2-dioctadecanoylglycerol + Diphosphate  (cytosol)
   Genes: SEEE1580_RS27020

72. CDP-Diacylglycerol pyrophostatase (n-C18:0), EC 3.6.1.26
   CDP-1,2-dioctadecanoylglycerol + H2O => CMP + 2 H+ + 1,2-dioctadecanoyl-sn-glycerol 3-phosphate  (cytosol)
   Genes: SEEE1580_RS24855

73. Phosphatidylglycerol synthase (n-C18:0), EC 2.7.8.5
   CDP-1,2-dioctadecanoylglycerol + Glycerol 3-phosphate => CMP + H+ + Phosphatidylglycerophosphate (dioctadecanoyl, n-C18:0)  (cytosol)
   Genes: SEEE1580_RS36300

74. phosphatidylglycerol phosphate phosphatase (n-C18:0), EC 3.1.3.27
   H2O + Phosphatidylglycerophosphate (dioctadecanoyl, n-C18:0) => Phosphatidylglycerol (dioctadecanoyl, n-C18:0) + phosphate  (cytosol)
   Genes: SEEE1580_RS29215 or SEEE1580_RS35050

75. Phosphatidylserine syntase (n-C18:0), EC 2.7.8.8
   CDP-1,2-dioctadecanoylglycerol + L-serine => CMP + H+ + phosphatidylserine (dioctadecanoyl, n-C18:0)  (cytosol)
   Genes: SEEE1580_RS39625

76. Phosphatidylserine decarboxylase (n-C18:0), EC 4.1.1.65
   H+ + phosphatidylserine (dioctadecanoyl, n-C18:0) => CO2 + phosphatidylethanolamine (dioctadecanoyl, n-C18:0)  (cytosol)
   Genes: SEEE1580_RS40690

77. 1-octadecanoyl-sn-glycerol 3-phosphate O-acyltransferase (n-C18:0), EC 2.3.1.51
   1-octadecanoyl-sn-glycerol 3-phosphate + Octadecanoyl-ACP (n-C18:0ACP) => acyl carrier protein + 1,2-dioctadecanoyl-sn-glycerol 3-phosphate  (cytosol)
   Genes: SEEE1580_RS43475

78. Lysophospholipase L1 (2-acylglycerophosphotidate, n-C18:0), EC 3.1.1.5
   1-octadecanoyl-sn-glycerol 3-phosphate + H2O => Glycerol 3-phosphate + H+ + octadecanoate (n-C18:0)  (cytosol)
   Genes: SEEE1580_RS41540

79. glycerol-3-phosphate acyltransferase (C18:1), EC 2.3.1.15
   Glycerol 3-phosphate + cis-octadec-11-enoyl-[acyl-carrier protein] (n-C18:1) => 1-octadec-11-enoyl-sn-glycerol 3-phosphate + acyl carrier protein  (cytosol)
   Genes: SEEE1580_RS41225 or (SEEE1580_RS32385 and SEEE1580_RS43310)

80. 1-octadec-7-enoyl-sn-glycerol 3-phosphate O-acyltransferase (n-C18:1), EC 2.3.1.51
   1-octadec-11-enoyl-sn-glycerol 3-phosphate + cis-octadec-11-enoyl-[acyl-carrier protein] (n-C18:1) => acyl carrier protein + 1,2-dioctadec-11-enoyl-sn-glycerol 3-phosphate  (cytosol)
   Genes: SEEE1580_RS43475

81. CDP-diacylglycerol synthetase (n-C18:1), EC 2.7.7.41
   CTP + H+ + 1,2-dioctadec-11-enoyl-sn-glycerol 3-phosphate => CDP-1,2-dioctadec-11-enoylglycerol + Diphosphate  (cytosol)
   Genes: SEEE1580_RS27020

82. CDP-Diacylglycerol pyrophostatase (n-C18:1), EC 3.6.1.26
   CDP-1,2-dioctadec-11-enoylglycerol + H2O => CMP + 2 H+ + 1,2-dioctadec-11-enoyl-sn-glycerol 3-phosphate  (cytosol)
   Genes: SEEE1580_RS24855

83. Phosphatidylglycerol synthase (n-C18:1), EC 2.7.8.5
   CDP-1,2-dioctadec-11-enoylglycerol + Glycerol 3-phosphate => CMP + H+ + Phosphatidylglycerophosphate (dioctadec-11-enoyl, n-C18:1)  (cytosol)
   Genes: SEEE1580_RS36300

84. phosphatidylglycerol phosphate phosphatase (n-C18:1), EC 3.1.3.27
   H2O + Phosphatidylglycerophosphate (dioctadec-11-enoyl, n-C18:1) => Phosphatidylglycerol (dioctadec-11-enoyl, n-C18:1) + phosphate  (cytosol)
   Genes: SEEE1580_RS29215 or SEEE1580_RS35050

85. Phosphatidylserine syntase (n-C18:1), EC 2.7.8.8
   CDP-1,2-dioctadec-11-enoylglycerol + L-serine => CMP + H+ + phosphatidylserine (dioctadec-11-enoyl, n-C18:1)  (cytosol)
   Genes: SEEE1580_RS39625

86. Phosphatidylserine decarboxylase (n-C18:1), EC 4.1.1.65
   H+ + phosphatidylserine (dioctadec-11-enoyl, n-C18:1) => CO2 + phosphatidylethanolamine (dioctadec-11-enoyl, n-C18:1)  (cytosol)
   Genes: SEEE1580_RS40690

87. Lysophospholipase L1 (2-acylglycerophosphotidate, n-C18:1), EC 3.1.1.5
   1-octadec-11-enoyl-sn-glycerol 3-phosphate + H2O => Glycerol 3-phosphate + H+ + octadecenoate (n-C18:1)  (cytosol)
   Genes: SEEE1580_RS41540

88. anteisopentadecanoyl-glycerol-3-phosphate O-acyltransferase, EC 2.3.1.15
   fa4coa,Anteiso-C15:0 CoA Anteisopentadecanoyl-CoA + Glycerol 3-phosphate + H+ => 1-anteisopentadecanoyl-sn-glycerol 3-phosphate (12-methyl-tetradecanoyl, anteiso-C15) + CoA  (cytosol)
   Genes: SEEE1580_RS41225 or (SEEE1580_RS43310 and SEEE1580_RS32385)

89. anteisopentadecanoyl-1-acylglycerol-3-phosphate O-acyltransferase, EC 2.3.1.51
   1-anteisopentadecanoyl-sn-glycerol 3-phosphate (12-methyl-tetradecanoyl, anteiso-C15) + fa4coa,Anteiso-C15:0 CoA Anteisopentadecanoyl-CoA => CoA + H+ + 1,2-dianteisopentadecanoyl-sn-glycerol 3-phosphate (12-methyl-tetradecanoyl, anteiso-C15)  (cytosol)
   Genes: SEEE1580_RS43475

90. anteisopentadecanoyl-phosphatidate cytidylyltransferase, EC 2.7.7.41
   CTP + H+ + 1,2-dianteisopentadecanoyl-sn-glycerol 3-phosphate (12-methyl-tetradecanoyl, anteiso-C15) => CDP-1,2-dianteisopentadecanoylglycerol (12-methyl-tetradecanoyl, anteiso-C15) + Diphosphate  (cytosol)
   Genes: SEEE1580_RS27020

91. anteisopentadecanoyl-CDPdiacylglycerolsn-glycerol-3-phosphate 3-phosphatidyltransferase, EC 2.7.8.5
   CDP-1,2-dianteisopentadecanoylglycerol (12-methyl-tetradecanoyl, anteiso-C15) + Glycerol 3-phosphate => CMP + H+ + Phosphatidylglycerophosphate (12-methyl-tetradecanoyl, anteiso-C15)  (cytosol)
   Genes: SEEE1580_RS36300

92. anteisopentadecanoyl-Phosphatidylglycerophosphate phosphohydrolase, EC 3.1.3.27
   H2O + Phosphatidylglycerophosphate (12-methyl-tetradecanoyl, anteiso-C15) => Phosphatidylglycerol (12-methyl-tetradecanoyl, anteiso-C15) + phosphate  (cytosol)
   Genes: SEEE1580_RS29215 or SEEE1580_RS35050

93. anteisopentadecanoyl-CDPdiacylglycerol-serine O-phosphatidyltransferase, EC 2.7.8.8
   CDP-1,2-dianteisopentadecanoylglycerol (12-methyl-tetradecanoyl, anteiso-C15) + L-serine => CMP + H+ + Phosphatidylserine (12-methyl-tetradecanoyl, anteiso-C15)  (cytosol)
   Genes: SEEE1580_RS39625

94. anteisopentadecanoyl-phosphatidylserine decarboxylase, EC 4.1.1.65
   H+ + Phosphatidylserine (12-methyl-tetradecanoyl, anteiso-C15) => CO2 + Phosphatidylethanolamine (12-methyl-tetradecanoyl, anteiso-C15)  (cytosol)
   Genes: SEEE1580_RS40690

95. anteisoheptadecanoyl-glycerol-3-phosphate O-acyltransferase, EC 2.3.1.15
   fa12coa,Anteiso-C17:0 CoA Anteisoheptadecanoyl-CoA + Glycerol 3-phosphate => 1-anteisoheptadecanoyl-sn-glycerol 3-phosphate (14-methyl-hexadecanoyl, anteiso-C17) + CoA  (cytosol)
   Genes: SEEE1580_RS41225 or (SEEE1580_RS32385 and SEEE1580_RS43310)

96. anteisoheptadecanoyl-1-acylglycerol-3-phosphate O-acyltransferase, EC 2.3.1.51
   1-anteisoheptadecanoyl-sn-glycerol 3-phosphate (14-methyl-hexadecanoyl, anteiso-C17) + fa12coa,Anteiso-C17:0 CoA Anteisoheptadecanoyl-CoA => CoA + 1,2-dianteisoheptadecanoyl-sn-glycerol 3-phosphate (14-methyl-hexadecanoyl, anteiso-C17)  (cytosol)
   Genes: SEEE1580_RS43475

97. anteisoheptadecanoyl-phosphatidate cytidylyltransferase, EC 2.7.7.41
   CTP + H+ + 1,2-dianteisoheptadecanoyl-sn-glycerol 3-phosphate (14-methyl-hexadecanoyl, anteiso-C17) => CDP-1,2-dianteisoheptadecanoylglycerol (14-methyl-hexadecanoyl, anteiso-C17) + Diphosphate  (cytosol)
   Genes: SEEE1580_RS27020

Subsystem: Glycerophospholipid metabolism